Fatty Acid Metabolism in Bacteroides uniformis ATCC 8492
Subsystem of EMBL GEMs Bacteroides uniformis ATCC 8492, a genome-scale metabolic model of Bacteroides uniformis ATCC 8492. It holds 5 reactions.
The model file names no subsystems; reactions are grouped by the subsystem or pathway that their identifiers have in BiGG, VMH, KEGG or MetaCyc, so a group may be only a fragment of its pathway.

1. FAO10
   ATP + 9 CoA + 7 FAD + 8 H2O + 8 NAD+ + Octadecenoate (n-C18:1) -> 9 Acetyl-CoA + AMP + 7 FADH2 + 8 H+ + 8 NADH + Diphosphate  (cytosol)

2. PLCD
   H2O + Phosphatidyl 1D myo inositol -> 1,2-Diacyl-sn-glycerol (dihexadecanoyl, n-C16:0) + H+ + 1D-myo-Inositol 1-phosphate  (cytosol)

3. PLIPA1E160, EC 3.1.1.32
   H2O + Phosphatidylethanolamine (dihexadecanoyl, n-C16:0) -> 2-Acyl-sn-glycero-3-phosphoethanolamine (n-C16:0) + H+ + Hexadecanoate (n-C16:0)  (cytosol)

4. PLIPA1E180, EC 3.1.1.32
   H2O + Phosphatidylethanolamine (dioctadecanoyl, n-C18:0) -> 2-Acyl-sn-glycero-3-phosphoethanolamine (n-C18:0) + H+ + Octadecanoate (n-C18:0)  (cytosol)

5. Fatty acid oxidation (octadecanoate) (FAO3)
   ATP + 9 CoA + 8 FAD + 8 H2O + 8 NAD+ + Octadecanoate (n-C18:0) -> 9 Acetyl-CoA + AMP + 8 FADH2 + 8 H+ + 8 NADH + Diphosphate  (cytosol)